Organism: Bos taurus
Category: Metabolic

## Description
A triglyceride (TG, triacylglycerol, TAG, or triacylglyceride) is an ester derived from glycerol and three fatty acids. Triglycerides are the main constituents of body fat in humans and other animals, as well as vegetable fat. They are also present in the blood to enable the bidirectional transference of adipose fat and blood glucose from the liver, and are a major component of human skin oils (Wikipedia). De novo biosynthesis of triglycerides is also known as the phosphatidic acid pathway, and it is mainly associated with the liver and adipose tissue. All membrane-localized enzymes are coloured dark green in the image. First, dihydroxyacetone phosphate (or glycerone phosphate) from glycolysis is used by the cytosolic enzyme glycerol-3-phosphate dehydrogenase [NAD(+)] to synthesize sn-glycerol 3-phosphate. Second, the mitochondrial outer membrane enzyme glycerol-3-phosphate acyltransferase esterifies an acyl-group to the sn-1 position of sn-glycerol 3-phosphate to form 1-acyl-sn-glycerol 3-phosphate (lysophosphatidic acid or LPA). The next three steps are localized to the endoplasmic reticulum membrane. The enzyme 1-acyl-sn-glycerol-3-phosphate acyltransferase converts LPA into phosphatidic acid (1,2-diacyl-sn-glycerol 3-phosphate) by esterifying an acyl-group to the sn-2 position of the glycerol backbone. Next, magnesium-dependent phosphatidate phosphatase catalyzes the conversion of phosphatidic acid into diacylglycerol. Last, the enzyme diacylglycerol O-acyltransferase synthesizes triacylglycerol from diacylglycerol and a fatty acyl-CoA.

## Steps
1. NADH + Dihydroxyacetone phosphate + Hydrogen Ion => NAD + Glycerol 3-phosphate; enzyme: Glycerol-3-phosphate dehydrogenase [NAD(+)], cytoplasmic (GPD1)
2. Myristoleoyl-CoA + Glycerol 3-phosphate => Coenzyme A + LPA(14:1(9Z)/0:0); enzyme: Dihydroxyacetone phosphate acyltransferase (GNPAT)
3. Transport: LPA(14:1(9Z)/0:0) [Mitochondrial Outer Membrane] => LPA(14:1(9Z)/0:0) [Endoplasmic Reticulum Membrane]
4. Oleoyl-CoA + LPA(14:1(9Z)/0:0) => Coenzyme A + PA(14:1(9Z)/18:1(9Z)); enzyme: 1-acyl-sn-glycerol-3-phosphate acyltransferase alpha (AGPAT1)
5. Water + PA(14:1(9Z)/18:1(9Z)) => DG(14:1(9Z)/18:1(9Z)/0:0) + Phosphate; enzyme: Lipin 1 (LPIN1)
6. Docosanoyl-CoA + DG(14:1(9Z)/18:1(9Z)/0:0) => Coenzyme A + TG(14:1(9Z)/18:1(9Z)/22:0); enzyme: Diacylglycerol O-acyltransferase 1 (DGAT1)

## Linked pathways
Glycolysis via Dihydroxyacetone phosphate

## Proteins
Glycerol-3-phosphate dehydrogenase [NAD(+)], cytoplasmic (GPD1, Q5EA88); Dihydroxyacetone phosphate acyltransferase (GNPAT, A4IF87); Lipin 1 (LPIN1, E1BPE8); Diacylglycerol O-acyltransferase 1 (DGAT1, Q8MK44); 1-acyl-sn-glycerol-3-phosphate acyltransferase alpha (AGPAT1, Q95JH2)

## Metabolites
Coenzyme A; DG(14:1(9Z)/18:1(9Z)/0:0); Dihydroxyacetone phosphate; Docosanoyl-CoA; Glycerol 3-phosphate; Hydrogen Ion; LPA(14:1(9Z)/0:0); Myristoleoyl-CoA; NAD; NADH; Oleoyl-CoA; PA(14:1(9Z)/18:1(9Z)); Phosphate; TG(14:1(9Z)/18:1(9Z)/22:0); Water

## References
PMID 8944226

Pathway: De Novo Triacylglycerol Biosynthesis TG(14:1(9Z)/18:1(9Z)/22:0) (SMP0073253, PW074269)